Sphingolipid metabolism in Lacticaseibacillus paracasei
Subsystem of Lactobacillus paracasei strain TK1501 (Tjmoutinho/Lactobacillus), a genome-scale metabolic model of Lacticaseibacillus paracasei. It holds 4 reactions and 5 genes.
The model file names no subsystems; reactions are grouped by the subsystem or pathway that their identifiers have in BiGG, VMH, KEGG or MetaCyc, so a group may be only a fragment of its pathway.

reaction | equation | compartment | EC | gene rule | PMID
rxn11567_c: beta-D-Galactosyl-1,4-beta-D-glucosylceramide galactohydrolase | H2O + LacCer <-> Galactose + Glucocerebroside | cytosol | 3.2.1.23 | 1597_._127_._peg_._322 | -
rxn02409_c: beta-D-Galactosyl-1,4-beta-D-glucosylceramide galactohydrolase | H2O + LacCer <-> beta D-Galactose + Glucocerebroside | cytosol | 3.2.1.23 | 1597_._127_._peg_._322 | -
rxn01844_c: Sphingomyelin cholinephosphohydrolase | H2O + Sphingomyelin <-> H+ + Ceramide + Phosphocholine | cytosol | 3.1.4.12 | 1597_._127_._peg_._1359 | -
rxn02821_c: Acylneuraminyl hydrolase | Neu5Ac + Cerebroside <-> H2O + GM4 | cytosol | 3.2.1.18 | 1597_._127_._peg_._2650 or 1597_._127_._peg_._520 or 1597_._127_._peg_._659 | -